Cutin, suberine and wax biosynthesis - Alteromonas sp. Mac1
KEGG pathway ale00073
Organism: Alteromonas sp. Mac1 (Prokaryotes > Bacteria > other Gammaproteobacteria > Alteromonas)
Derived from the reference map by orthology, which does not show that the pathway is active here.
Class: Metabolism > Lipid metabolism

Reactions
  Long-chain acyl-CoA + Primary alcohol => Wax ester. Long-chain acyl-CoA + Long-chain alcohol <=> CoA + Wax ester (R13459, EC 2.3.1.75). Catalysed by wax synthase / diacylglycerol O-acyltransferase: AV939_12550.
  Long-chain acyl-CoA => Long-chain alcohol. Long-chain acyl-CoA + 2 NADPH + 2 H+ <=> Long-chain alcohol + 2 NADP+ + CoA (R10104, EC 1.2.1.84). Catalysed by alcohol-forming fatty acyl-CoA reductase: AV939_17795, AV939_18075.
